Biosynthesis of cofactors - Lacinutrix sp. 5H-3-7-4
KEGG pathway lan01240
Organism: Lacinutrix sp. 5H-3-7-4 (Prokaryotes > Bacteria > Bacteroidota > Lacinutrix)
Derived from the reference map by orthology, which does not show that the pathway is active here.
Only part of this genome's gene assignments is listed here.
Class: Pathway map

## Heme biosynthesis, plants and bacteria, glutamate => heme (module M00121, complete in this genome)
1. L-Glutamate => L-Glutamyl-tRNA(Glu). tRNA(Glu) + L-Glutamate + ATP <=> L-Glutamyl-tRNA(Glu) + Diphosphate + AMP (R05578, EC 6.1.1.17). Catalysed by glutamyl-tRNA synthetase: Lacal_0986.
2. L-Glutamyl-tRNA(Glu) => (S)-4-Amino-5-oxopentanoate. L-Glutamyl-tRNA(Glu) + NADPH + H+ <=> (S)-4-Amino-5-oxopentanoate + tRNA(Glu) + NADP+ (R04109, EC 1.2.1.70). Catalysed by glutamyl-tRNA reductase: Lacal_1116.
3. (S)-4-Amino-5-oxopentanoate => 5-Aminolevulinate. 5-Aminolevulinate <=> (S)-4-Amino-5-oxopentanoate (R02272, EC 5.4.3.8). Catalysed by glutamate-1-semialdehyde 2,1-aminomutase: Lacal_1647.
4. 5-Aminolevulinate => Porphobilinogen. 2 5-Aminolevulinate <=> Porphobilinogen + 2 H2O (R00036, EC 4.2.1.24). Catalysed by porphobilinogen synthase: Lacal_1109.
5. Porphobilinogen => Hydroxymethylbilane. 4 Porphobilinogen + H2O <=> Hydroxymethylbilane + 4 Ammonia (R00084, EC 2.5.1.61). Catalysed by hydroxymethylbilane synthase: Lacal_1115.
6. Hydroxymethylbilane => Uroporphyrinogen III. Hydroxymethylbilane <=> Uroporphyrinogen III + H2O (R03165, EC 4.2.1.75). Catalysed by uroporphyrinogen-III synthase: Lacal_1278.
7. Uroporphyrinogen III => Coproporphyrinogen III. Uroporphyrinogen III <=> Coproporphyrinogen III + 4 CO2 (R03197, EC 4.1.1.37). Catalysed by uroporphyrinogen decarboxylase: Lacal_1114.
8. Coproporphyrinogen III => Protoporphyrinogen IX. Coproporphyrinogen III + Oxygen <=> Protoporphyrinogen IX + 2 CO2 + 2 H2O (R03220, EC 1.3.3.3). Catalysed by coproporphyrinogen III oxidase: Lacal_1111.
9. Protoporphyrinogen IX => Protoporphyrin. Reaction R03222 or R09489 or R12605.
10. Protoporphyrin => Heme. Protoporphyrin + Fe2+ <=> Heme + 2 H+ (R00310, EC 4.98.1.1). Catalysed by protoporphyrin/coproporphyrin ferrochelatase: Lacal_1120.

## Pyrimidine ribonucleotide biosynthesis, UMP => UDP/UTP,CDP/CTP (module M00052, complete in this genome)
1. UMP <=> UDP. ATP + UMP <=> ADP + UDP (R00158, EC 2.7.4.22). Catalysed by uridylate kinase: Lacal_0696.
2. UDP <=> UTP. ATP + UDP <=> ADP + UTP (R00156, EC 2.7.4.6). Catalysed by nucleoside-diphosphate kinase: Lacal_1858.
3. UTP => CTP. ATP + UTP + Ammonia <=> ADP + Orthophosphate + CTP (R00571, EC 6.3.4.2). Catalysed by CTP synthase: Lacal_0154. Alternatively: ATP + UTP + L-Glutamine + H2O <=> ADP + Orthophosphate + CTP + L-Glutamate (R00573, EC 6.3.4.2). Catalysed by CTP synthase: Lacal_0154.
4. CTP <=> CDP. ATP + CDP <=> ADP + CTP (R00570, EC 2.7.4.6). Catalysed by nucleoside-diphosphate kinase: Lacal_1858.

## Coenzyme A biosynthesis, pantothenate => CoA (module M00120, complete in this genome)
1. Pantothenate => D-4'-Phosphopantothenate. ATP + Pantothenate <=> ADP + D-4'-Phosphopantothenate (R03018, EC 2.7.1.33). Catalysed by type III pantothenate kinase: Lacal_0580.
2. D-4'-Phosphopantothenate => (R)-4'-Phosphopantothenoyl-L-cysteine. CTP + D-4'-Phosphopantothenate + L-Cysteine <=> CMP + Diphosphate + (R)-4'-Phosphopantothenoyl-L-cysteine (R04231, EC 6.3.2.5). Catalysed by phosphopantothenoylcysteine decarboxylase / phosphopantothenate---cysteine ligase: Lacal_2963.
3. (R)-4'-Phosphopantothenoyl-L-cysteine => Pantetheine 4'-phosphate. (R)-4'-Phosphopantothenoyl-L-cysteine <=> Pantetheine 4'-phosphate + CO2 (R03269, EC 4.1.1.36). Catalysed by phosphopantothenoylcysteine decarboxylase / phosphopantothenate---cysteine ligase: Lacal_2963.
4. Pantetheine 4'-phosphate => Dephospho-CoA. ATP + Pantetheine 4'-phosphate <=> Diphosphate + Dephospho-CoA (R03035, EC 2.7.7.3). Catalysed by pantetheine-phosphate adenylyltransferase: Lacal_1714.
5. Dephospho-CoA => CoA. ATP + Dephospho-CoA <=> ADP + CoA (R00130, EC 2.7.1.24). Catalysed by dephospho-CoA kinase: Lacal_2956.

## Biotin biosynthesis, pimeloyl-ACP/CoA => biotin (module M00123, complete in this genome)
1. Pimeloyl-[acyl-carrier protein] => 8-Amino-7-oxononanoate. Pimeloyl-[acyl-carrier protein] + L-Alanine <=> 8-Amino-7-oxononanoate + Acyl-carrier protein + CO2 (R10124, EC 2.3.1.47). Catalysed by 8-amino-7-oxononanoate synthase: Lacal_0840.
2. New starting compound: Pimeloyl-CoA => 8-Amino-7-oxononanoate. Pimeloyl-CoA + L-Alanine <=> 8-Amino-7-oxononanoate + CoA + CO2 (R03210, EC 2.3.1.47). Catalysed by 8-amino-7-oxononanoate synthase: Lacal_0840.
3. 8-Amino-7-oxononanoate => 7,8-Diaminononanoate. S-Adenosyl-L-methionine + 8-Amino-7-oxononanoate <=> S-Adenosyl-4-methylthio-2-oxobutanoate + 7,8-Diaminononanoate (R03231, EC 2.6.1.62). Catalysed by adenosylmethionine---8-amino-7-oxononanoate aminotransferase: Lacal_0843.
4. 7,8-Diaminononanoate => Dethiobiotin. ATP + 7,8-Diaminononanoate + CO2 <=> ADP + Orthophosphate + Dethiobiotin (R03182, EC 6.3.3.3). Catalysed by dethiobiotin synthetase: Lacal_0842.
5. Dethiobiotin => Biotin. Dethiobiotin + Sulfur donor + 2 S-Adenosyl-L-methionine + 2 e- + 2 H+ <=> Biotin + 2 L-Methionine + 2 5'-Deoxyadenosine (R01078, EC 2.8.1.6). Catalysed by biotin synthase: Lacal_0847.

## Adenine ribonucleotide biosynthesis, IMP => ADP,ATP (module M00049, complete in this genome)
1. IMP => N6-(1,2-Dicarboxyethyl)-AMP. GTP + IMP + L-Aspartate <=> GDP + Orthophosphate + N6-(1,2-Dicarboxyethyl)-AMP (R01135, EC 6.3.4.4). Catalysed by adenylosuccinate synthase: Lacal_0204.
2. N6-(1,2-Dicarboxyethyl)-AMP => AMP. N6-(1,2-Dicarboxyethyl)-AMP <=> Fumarate + AMP (R01083, EC 4.3.2.2). Catalysed by adenylosuccinate lyase: Lacal_2022.
3. AMP => ADP. ATP + AMP <=> 2 ADP (R00127, EC 2.7.4.3). Catalysed by adenylate kinase: Lacal_1511.
4. ADP => ATP. ATP + NDP <=> ADP + Nucleoside triphosphate (R00331, EC 2.7.4.6). Catalysed by nucleoside-diphosphate kinase: Lacal_1858.

## Lipoic acid biosynthesis, plants and bacteria, octanoyl-ACP => dihydrolipoyl-E2/H (module M00881, complete in this genome)
1. Octanoyl-[acp] => [Lipoyl-carrier protein E2]-N6-octanoyl-L-lysine. Octanoyl-[acp] + Lipoyl-carrier protein E2 <=> [Lipoyl-carrier protein E2]-N6-octanoyl-L-lysine + Acyl-carrier protein (R12427, EC 2.3.1.181). Catalysed by lipoyl(octanoyl) transferase: Lacal_1655.
2. [Lipoyl-carrier protein E2]-N6-octanoyl-L-lysine => Enzyme N6-(dihydrolipoyl)lysine. [Lipoyl-carrier protein E2]-N6-octanoyl-L-lysine + [Fe-S] cluster scaffold protein carrying a [4Fe-4S]2+ cluster + 2 S-Adenosyl-L-methionine + 2 Reduced [2Fe-2S] ferredoxin + 8 H+ <=> Enzyme N6-(dihydrolipoyl)lysine + [Fe-S] cluster scaffold protein + 2 Hydrogen sulfide + 4 Fe2+ + 2 L-Methionine + 2 5'-Deoxyadenosine + 2 Oxidized [2Fe-2S] ferredoxin (R12423, EC 2.8.1.8). Catalysed by lipoyl synthase: Lacal_1443.
3. From the substrate of step 1: Octanoyl-[acp] => [Glycine cleavage system H]-N6-octanoyl-L-lysine. Octanoyl-[acp] + Glycine cleavage system H <=> [Glycine cleavage system H]-N6-octanoyl-L-lysine + Acyl-carrier protein (R12428, EC 2.3.1.181). Catalysed by lipoyl(octanoyl) transferase: Lacal_1655.
4. [Glycine cleavage system H]-N6-octanoyl-L-lysine => Dihydrolipoylprotein. [Glycine cleavage system H]-N6-octanoyl-L-lysine + [Fe-S] cluster scaffold protein carrying a [4Fe-4S]2+ cluster + 2 S-Adenosyl-L-methionine + 2 Reduced [2Fe-2S] ferredoxin + 8 H+ <=> Dihydrolipoylprotein + [Fe-S] cluster scaffold protein + 2 Hydrogen sulfide + 4 Fe2+ + 2 L-Methionine + 2 5'-Deoxyadenosine + 2 Oxidized [2Fe-2S] ferredoxin (R12424, EC 2.8.1.8). Catalysed by lipoyl synthase: Lacal_1443.

## Riboflavin biosynthesis, plants and bacteria, GTP => riboflavin/FMN/FAD (module M00125, partly present)
1. GTP => 2,5-Diamino-6-(5-phospho-D-ribosylamino)pyrimidin-4(3H)-one. GTP + 4 H2O <=> Formate + 2,5-Diamino-6-(5-phospho-D-ribosylamino)pyrimidin-4(3H)-one + 2 Orthophosphate (R00425, EC 3.5.4.25). Catalysed by 3,4-dihydroxy 2-butanone 4-phosphate synthase / GTP cyclohydrolase II: Lacal_2198.
2. 2,5-Diamino-6-(5-phospho-D-ribosylamino)pyrimidin-4(3H)-one => 5-Amino-6-(5'-phosphoribosylamino)uracil. 2,5-Diamino-6-(5-phospho-D-ribosylamino)pyrimidin-4(3H)-one + H2O <=> 5-Amino-6-(5'-phosphoribosylamino)uracil + Ammonia (R03459, EC 3.5.4.26). Catalysed by diaminohydroxyphosphoribosylaminopyrimidine deaminase / 5-amino-6-(5-phosphoribosylamino)uracil reductase: Lacal_2978.
3. 5-Amino-6-(5'-phosphoribosylamino)uracil => 5-Amino-6-(5'-phospho-D-ribitylamino)uracil. 5-Amino-6-(5'-phospho-D-ribitylamino)uracil + NADP+ <=> 5-Amino-6-(5'-phosphoribosylamino)uracil + NADPH + H+ (R03458, EC 1.1.1.193). Catalysed by diaminohydroxyphosphoribosylaminopyrimidine deaminase / 5-amino-6-(5-phosphoribosylamino)uracil reductase: Lacal_2978.
4. 5-Amino-6-(5'-phospho-D-ribitylamino)uracil => 5-Amino-6-(1-D-ribitylamino)uracil. Reaction R07280.
5. New starting compound: D-Ribulose 5-phosphate => L-3,4-Dihydroxybutan-2-one 4-phosphate. D-Ribulose 5-phosphate <=> L-3,4-Dihydroxybutan-2-one 4-phosphate + Formate (R07281, EC 4.1.99.12). Catalysed by 3,4-dihydroxy 2-butanone 4-phosphate synthase / GTP cyclohydrolase II: Lacal_2198.
6. 5-Amino-6-(1-D-ribitylamino)uracil + L-3,4-Dihydroxybutan-2-one 4-phosphate => 6,7-Dimethyl-8-(D-ribityl)lumazine. 5-Amino-6-(1-D-ribitylamino)uracil + L-3,4-Dihydroxybutan-2-one 4-phosphate <=> 6,7-Dimethyl-8-(D-ribityl)lumazine + 2 H2O + Orthophosphate (R04457, EC 2.5.1.78). Catalysed by 6,7-dimethyl-8-ribityllumazine synthase: Lacal_1866.
7. 6,7-Dimethyl-8-(D-ribityl)lumazine => Riboflavin. 2 6,7-Dimethyl-8-(D-ribityl)lumazine <=> Riboflavin + 5-Amino-6-(1-D-ribitylamino)uracil (R00066, EC 2.5.1.9). Catalysed by riboflavin synthase: Lacal_0968.
8. Riboflavin => FMN. ATP + Riboflavin <=> ADP + FMN (R00549, EC 2.7.1.26). Catalysed by riboflavin kinase / FMN adenylyltransferase: Lacal_0764.
9. FMN => FAD. ATP + FMN <=> Diphosphate + FAD (R00161, EC 2.7.7.2). Catalysed by riboflavin kinase / FMN adenylyltransferase: Lacal_0764.

## Pimeloyl-ACP biosynthesis, BioC-BioH pathway, malonyl-ACP => pimeloyl-ACP (module M00572, partly present)
1. Malonyl-[acyl-carrier protein] => Malonyl-[acp] methyl ester. Reaction R09543.
2. Malonyl-[acp] methyl ester => 3-Ketoglutaryl-[acp] methyl ester. Malonyl-[acp] methyl ester + Malonyl-[acyl-carrier protein] <=> 3-Ketoglutaryl-[acp] methyl ester + CO2 + Acyl-carrier protein (R10115, EC 2.3.1.179, 2.3.1.41). Catalysed by 3-oxoacyl-[acyl-carrier-protein] synthase I: Lacal_2070, Lacal_2082; 3-oxoacyl-[acyl-carrier-protein] synthase II: Lacal_0845, Lacal_0954, Lacal_2085, Lacal_2086.
3. 3-Ketoglutaryl-[acp] methyl ester => 3-Hydroxyglutaryl-[acp] methyl ester. 3-Ketoglutaryl-[acp] methyl ester + NADPH + H+ <=> 3-Hydroxyglutaryl-[acp] methyl ester + NADP+ (R10116, EC 1.1.1.100). Catalysed by 3-oxoacyl-[acyl-carrier protein] reductase: Lacal_1458, Lacal_1689, Lacal_2069, Lacal_2159, Lacal_2426.
4. 3-Hydroxyglutaryl-[acp] methyl ester => Enoylglutaryl-[acp] methyl ester. 3-Hydroxyglutaryl-[acp] methyl ester <=> Enoylglutaryl-[acp] methyl ester + H2O (R10117, EC 4.2.1.59). Catalysed by 3-hydroxyacyl-[acyl-carrier-protein] dehydratase: Lacal_2091.
5. Enoylglutaryl-[acp] methyl ester => Glutaryl-[acp] methyl ester. Enoylglutaryl-[acp] methyl ester + NADPH + H+ <=> Glutaryl-[acp] methyl ester + NADP+ (R10118, EC 1.3.1.10). Catalysed by enoyl-[acyl-carrier protein] reductase I: Lacal_2960.
6. Glutaryl-[acp] methyl ester => 3-Ketopimeloyl-[acp] methyl ester. Glutaryl-[acp] methyl ester + Malonyl-[acyl-carrier protein] <=> 3-Ketopimeloyl-[acp] methyl ester + CO2 + Acyl-carrier protein (R10119, EC 2.3.1.179, 2.3.1.41). Catalysed by 3-oxoacyl-[acyl-carrier-protein] synthase I: Lacal_2070, Lacal_2082; 3-oxoacyl-[acyl-carrier-protein] synthase II: Lacal_0845, Lacal_0954, Lacal_2085, Lacal_2086.
7. 3-Ketopimeloyl-[acp] methyl ester => 3-Hydroxypimeloyl-[acp] methyl ester. 3-Ketopimeloyl-[acp] methyl ester + NADPH + H+ <=> 3-Hydroxypimeloyl-[acp] methyl ester + NADP+ (R10120, EC 1.1.1.100). Catalysed by 3-oxoacyl-[acyl-carrier protein] reductase: Lacal_1458, Lacal_1689, Lacal_2069, Lacal_2159, Lacal_2426.
8. 3-Hydroxypimeloyl-[acp] methyl ester => Enoylpimeloyl-[acp] methyl ester. 3-Hydroxypimeloyl-[acp] methyl ester <=> Enoylpimeloyl-[acp] methyl ester + H2O (R10121, EC 4.2.1.59). Catalysed by 3-hydroxyacyl-[acyl-carrier-protein] dehydratase: Lacal_2091.
9. Enoylpimeloyl-[acp] methyl ester => Pimeloyl-[acyl-carrier protein] methyl ester. Enoylpimeloyl-[acp] methyl ester + NADPH + H+ <=> Pimeloyl-[acyl-carrier protein] methyl ester + NADP+ (R10122, EC 1.3.1.10). Catalysed by enoyl-[acyl-carrier protein] reductase I: Lacal_2960.
10. Pimeloyl-[acyl-carrier protein] methyl ester => Pimeloyl-[acyl-carrier protein]. Reaction R09725.

## Menaquinone biosynthesis, chorismate (+ polyprenyl-PP) => menaquinol (module M00116, partly present)
1. Chorismate <=> Isochorismate. Reaction R01717.
2. Isochorismate => 2-Succinyl-5-enolpyruvyl-6-hydroxy-3-cyclohexene-1-carboxylate. Isochorismate + 2-Oxoglutarate <=> 2-Succinyl-5-enolpyruvyl-6-hydroxy-3-cyclohexene-1-carboxylate + CO2 (R08165, EC 2.2.1.9). Catalysed by 2-succinyl-5-enolpyruvyl-6-hydroxy-3-cyclohexene-1-carboxylate synthase: Lacal_2310.
3. 2-Succinyl-5-enolpyruvyl-6-hydroxy-3-cyclohexene-1-carboxylate => (1R,6R)-6-Hydroxy-2-succinylcyclohexa-2,4-diene-1-carboxylate. Reaction R08166.
4. (1R,6R)-6-Hydroxy-2-succinylcyclohexa-2,4-diene-1-carboxylate => 2-Succinylbenzoate. 2-Succinylbenzoate + H2O <=> (1R,6R)-6-Hydroxy-2-succinylcyclohexa-2,4-diene-1-carboxylate (R04031, EC 4.2.1.113). Catalysed by o-succinylbenzoate synthase: Lacal_2316.
5. 2-Succinylbenzoate => 2-Succinylbenzoyl-CoA. ATP + 2-Succinylbenzoate + CoA <=> AMP + Diphosphate + 2-Succinylbenzoyl-CoA (R04030, EC 6.2.1.26). Catalysed by o-succinylbenzoate---CoA ligase: Lacal_2318.
6. 2-Succinylbenzoyl-CoA => 1,4-Dihydroxy-2-naphthoyl-CoA. 2-Succinylbenzoyl-CoA <=> 1,4-Dihydroxy-2-naphthoyl-CoA + H2O (R07263, EC 4.1.3.36). Catalysed by naphthoate synthase: Lacal_2314.
7. 1,4-Dihydroxy-2-naphthoyl-CoA => 1,4-Dihydroxy-2-naphthoate. 1,4-Dihydroxy-2-naphthoyl-CoA + H2O <=> 1,4-Dihydroxy-2-naphthoate + CoA (R07262, EC 3.1.2.28). Catalysed by 1,4-dihydroxy-2-naphthoyl-CoA hydrolase: Lacal_2308.
8. 1,4-Dihydroxy-2-naphthoate + all-trans-Polyprenyl diphosphate => Demethylmenaquinol. all-trans-Polyprenyl diphosphate + 1,4-Dihydroxy-2-naphthoate <=> Demethylmenaquinol + Diphosphate + CO2 (R10757, EC 2.5.1.74). Catalysed by 1,4-dihydroxy-2-naphthoate polyprenyltransferase: Lacal_2315.
9. Demethylmenaquinol => Menaquinol. Demethylmenaquinol + S-Adenosyl-L-methionine <=> Menaquinol + S-Adenosyl-L-homocysteine (R09736, EC 2.1.1.163). Catalysed by demethylmenaquinone methyltransferase / 2-methoxy-6-polyprenyl-1,4-benzoquinol methylase: Lacal_0522.

## Tetrahydrofolate biosynthesis, mediated by ribA and trpF, GTP => THF (module M00840, partly present)
1. GTP => 2,5-Diamino-6-(5-phospho-D-ribosylamino)pyrimidin-4(3H)-one. Reaction R00425 (Lacal_2198), as in step 1 of module M00125.
2. 2,5-Diamino-6-(5-phospho-D-ribosylamino)pyrimidin-4(3H)-one => Dihydroneopterin phosphate. Reaction R11072.
3. Dihydroneopterin phosphate => 7,8-Dihydroneopterin. Reaction R04621.
4. 7,8-Dihydroneopterin => 6-(Hydroxymethyl)-7,8-dihydropterin. 7,8-Dihydroneopterin <=> Glycolaldehyde + 6-(Hydroxymethyl)-7,8-dihydropterin (R03504, EC 4.1.2.25). Catalysed by 7,8-dihydroneopterin aldolase/epimerase/oxygenase: Lacal_0994.
5. 6-(Hydroxymethyl)-7,8-dihydropterin => 6-Hydroxymethyl-7,8-dihydropterin diphosphate. Reaction R03503.
6. From the product of step 4: 6-(Hydroxymethyl)-7,8-dihydropterin => Dihydropteroate. 6-(Hydroxymethyl)-7,8-dihydropterin + 4-Aminobenzoate <=> Dihydropteroate + H2O (R03066, EC 2.5.1.15). Catalysed by dihydropteroate synthase: Lacal_0336.
7. From the product of step 5: 6-Hydroxymethyl-7,8-dihydropterin diphosphate => Dihydropteroate. 6-Hydroxymethyl-7,8-dihydropterin diphosphate + 4-Aminobenzoate <=> Diphosphate + Dihydropteroate (R03067, EC 2.5.1.15). Catalysed by dihydropteroate synthase: Lacal_0336.
8. Dihydropteroate => Dihydrofolate. ATP + Dihydropteroate + L-Glutamate <=> ADP + Orthophosphate + Dihydrofolate (R02237, EC 6.3.2.12, 6.3.2.17). Catalysed by dihydrofolate synthase / folylpolyglutamate synthase: Lacal_1679.
9. Dihydrofolate <=> Tetrahydrofolate. Tetrahydrofolate + NAD+ <=> Dihydrofolate + NADH + H+ (R00936, EC 1.5.1.3). Catalysed by dihydrofolate reductase: Lacal_1484. Alternatively: Tetrahydrofolate + NADP+ <=> Dihydrofolate + NADPH + H+ (R00939, EC 1.5.1.3). Catalysed by dihydrofolate reductase: Lacal_1484.

## NAD biosynthesis, tryptophan => quinolinate => NAD (module M00912, partly present)
1. L-Tryptophan => L-Formylkynurenine. L-Tryptophan + Oxygen <=> L-Formylkynurenine (R00678, EC 1.13.11.11). Catalysed by tryptophan 2,3-dioxygenase: Lacal_0810.
2. L-Formylkynurenine => L-Kynurenine. Reaction R01959.
3. L-Kynurenine => 3-Hydroxy-L-kynurenine. L-Kynurenine + Oxygen + NADPH + H+ <=> 3-Hydroxy-L-kynurenine + NADP+ + H2O (R01960, EC 1.14.13.9). Catalysed by kynurenine 3-monooxygenase: Lacal_1454.
4. 3-Hydroxy-L-kynurenine => 3-Hydroxyanthranilate. 3-Hydroxy-L-kynurenine + H2O <=> 3-Hydroxyanthranilate + L-Alanine (R02668, EC 3.7.1.3). Catalysed by kynureninase: Lacal_1452.
5. 3-Hydroxyanthranilate => 2-Amino-3-carboxymuconate semialdehyde. 3-Hydroxyanthranilate + Oxygen <=> 2-Amino-3-carboxymuconate semialdehyde (R02665, EC 1.13.11.6). Catalysed by 3-hydroxyanthranilate 3,4-dioxygenase: Lacal_1459.
6. 2-Amino-3-carboxymuconate semialdehyde => Quinolinate. Quinolinate + H2O <=> 2-Amino-3-carboxymuconate semialdehyde (R04293). Non-enzymatic.
7. Quinolinate => Nicotinate D-ribonucleotide. Nicotinate D-ribonucleotide + Diphosphate + CO2 <=> Quinolinate + 5-Phospho-alpha-D-ribose 1-diphosphate (R03348, EC 2.4.2.19). Catalysed by nicotinate-nucleotide pyrophosphorylase (carboxylating): Lacal_2048.
8. Nicotinate D-ribonucleotide => Deamino-NAD+. ATP + Nicotinate D-ribonucleotide <=> Diphosphate + Deamino-NAD+ (R03005, EC 2.7.7.18). Catalysed by nicotinate-nucleotide adenylyltransferase: Lacal_0868.
9. Deamino-NAD+ => NAD+. ATP + Deamino-NAD+ + Ammonia <=> AMP + Diphosphate + NAD+ (R00189, EC 6.3.1.5). Catalysed by NAD+ synthase: Lacal_0437.

## Thiamine biosynthesis, prokaryotes, AIR (+ DXP/tyrosine) => TMP/TPP (module M00127, partly present)
1. Sulfur-carrier protein => Adenylyl-[sulfur-carrier protein]. Reaction R07459.
2. Adenylyl-[sulfur-carrier protein] => Thiocarboxy-[sulfur-carrier protein]. Reaction R07461.
3. New starting compound: L-Tyrosine => Iminoglycine. L-Tyrosine + S-Adenosyl-L-methionine + Reduced acceptor <=> Iminoglycine + 4-Cresol + 5'-Deoxyadenosine + L-Methionine + Acceptor (R10246, EC 4.1.99.19). Catalysed by 2-iminoacetate synthase: Lacal_1638.
4. 1-Deoxy-D-xylulose 5-phosphate + Iminoglycine + Thiocarboxy-[sulfur-carrier protein] => 2-[(2R,5Z)-2-Carboxy-4-methylthiazol-5(2H)-ylidene]ethyl phosphate. 1-Deoxy-D-xylulose 5-phosphate + Iminoglycine + Thiocarboxy-[sulfur-carrier protein] <=> 2-[(2R,5Z)-2-Carboxy-4-methylthiazol-5(2H)-ylidene]ethyl phosphate + Sulfur-carrier protein + 2 H2O (R10247, EC 2.8.1.10). Catalysed by thiazole synthase: Lacal_1637.
5. 2-[(2R,5Z)-2-Carboxy-4-methylthiazol-5(2H)-ylidene]ethyl phosphate => 2-(2-Carboxy-4-methylthiazol-5-yl)ethyl phosphate. Reaction R09977.
6. New starting compound: Aminoimidazole ribotide => 4-Amino-2-methyl-5-(phosphooxymethyl)pyrimidine. Aminoimidazole ribotide + S-Adenosyl-L-methionine <=> 4-Amino-2-methyl-5-(phosphooxymethyl)pyrimidine + 5'-Deoxyadenosine + L-Methionine + Formate + CO (R03472, EC 4.1.99.17). Catalysed by phosphomethylpyrimidine synthase: Lacal_1632.
7. 4-Amino-2-methyl-5-(phosphooxymethyl)pyrimidine => 4-Amino-5-hydroxymethyl-2-methylpyrimidine diphosphate. ATP + 4-Amino-2-methyl-5-(phosphooxymethyl)pyrimidine <=> ADP + 4-Amino-5-hydroxymethyl-2-methylpyrimidine diphosphate (R04509, EC 2.7.4.7). Catalysed by hydroxymethylpyrimidine/phosphomethylpyrimidine kinase: Lacal_1635.
8. 4-Amino-5-hydroxymethyl-2-methylpyrimidine diphosphate + 2-(2-Carboxy-4-methylthiazol-5-yl)ethyl phosphate => Thiamin monophosphate. 4-Amino-5-hydroxymethyl-2-methylpyrimidine diphosphate + 2-(2-Carboxy-4-methylthiazol-5-yl)ethyl phosphate <=> Thiamin monophosphate + Diphosphate + CO2 (R10712, EC 2.5.1.3). Catalysed by thiamine-phosphate pyrophosphorylase: Lacal_1633, Lacal_1636.
9. Thiamin monophosphate => Thiamin diphosphate. ATP + Thiamin monophosphate <=> ADP + Thiamin diphosphate (R00617, EC 2.7.4.16). Catalysed by thiamine-monophosphate kinase: Lacal_1187.

## De novo pyrimidine biosynthesis, glutamine (+ PRPP) => UMP (module M00051, partly present)
1. L-Glutamine => Carbamoyl phosphate. 2 ATP + L-Glutamine + HCO3- + H2O <=> 2 ADP + Orthophosphate + L-Glutamate + Carbamoyl phosphate (R00575, EC 6.3.5.5). Catalysed by carbamoyl-phosphate synthase large subunit: Lacal_2005; carbamoyl-phosphate synthase small subunit: Lacal_0383.
2. Carbamoyl phosphate => N-Carbamoyl-L-aspartate. Carbamoyl phosphate + L-Aspartate <=> Orthophosphate + N-Carbamoyl-L-aspartate (R01397, EC 2.1.3.2). Catalysed by aspartate carbamoyltransferase catalytic subunit: Lacal_2663.
3. N-Carbamoyl-L-aspartate => (S)-Dihydroorotate. (S)-Dihydroorotate + H2O <=> N-Carbamoyl-L-aspartate (R01993, EC 3.5.2.3). Catalysed by dihydroorotase: Lacal_1281, Lacal_2628.
4. (S)-Dihydroorotate => Orotate. (S)-Dihydroorotate + Quinone <=> Orotate + Hydroquinone (R01868, EC 1.3.5.2). Catalysed by dihydroorotate dehydrogenase: Lacal_0086.
5. Orotate + 5-Phospho-alpha-D-ribose 1-diphosphate => Orotidine 5'-phosphate. Orotidine 5'-phosphate + Diphosphate <=> Orotate + 5-Phospho-alpha-D-ribose 1-diphosphate (R01870, EC 2.4.2.10). Catalysed by orotate phosphoribosyltransferase: Lacal_1709.
6. Orotidine 5'-phosphate => UMP. Orotidine 5'-phosphate <=> UMP + CO2 (R00965, EC 4.1.1.23). Catalysed by orotidine-5'-phosphate decarboxylase: Lacal_0281.

## Pantothenate biosynthesis, valine/L-aspartate => pantothenate (module M00119, partly present)
1. L-Valine <=> 3-Methyl-2-oxobutanoic acid. L-Valine + 2-Oxoglutarate <=> 3-Methyl-2-oxobutanoic acid + L-Glutamate (R01214, EC 2.6.1.42). Catalysed by branched-chain amino acid aminotransferase: Lacal_0261, Lacal_1629, Lacal_2147.
2. 3-Methyl-2-oxobutanoic acid => 2-Dehydropantoate. 5,10-Methylenetetrahydrofolate + 3-Methyl-2-oxobutanoic acid + H2O <=> Tetrahydrofolate + 2-Dehydropantoate (R01226, EC 2.1.2.11). Catalysed by 3-methyl-2-oxobutanoate hydroxymethyltransferase: Lacal_2299.
3. 2-Dehydropantoate => (R)-Pantoate. Reaction R02472.
4. New starting compound: L-Aspartate => beta-Alanine. L-Aspartate <=> beta-Alanine + CO2 (R00489, EC 4.1.1.11). Catalysed by aspartate 1-decarboxylase: Lacal_0829.
5. (R)-Pantoate + beta-Alanine => Pantothenate. ATP + (R)-Pantoate + beta-Alanine <=> AMP + Diphosphate + Pantothenate (R02473, EC 6.3.2.1). Catalysed by pantoate--beta-alanine ligase: Lacal_0830.

## C1-unit interconversion, prokaryotes (module M00140, partly present)
1. Tetrahydrofolate => 5,10-Methylenetetrahydrofolate. 5,10-Methylenetetrahydrofolate + Glycine + H2O <=> Tetrahydrofolate + L-Serine (R00945, EC 2.1.2.1). Catalysed by glycine hydroxymethyltransferase: Lacal_2930.
2. 5,10-Methylenetetrahydrofolate <=> 5,10-Methenyltetrahydrofolate. 5,10-Methylenetetrahydrofolate + NADP+ <=> 5,10-Methenyltetrahydrofolate + NADPH (R01220, EC 1.5.1.5). Catalysed by methylenetetrahydrofolate dehydrogenase (NADP+) / methenyltetrahydrofolate cyclohydrolase: Lacal_0373.
3. 5,10-Methenyltetrahydrofolate <=> 10-Formyltetrahydrofolate. 5,10-Methenyltetrahydrofolate + H2O <=> 10-Formyltetrahydrofolate + H+ (R01655, EC 3.5.4.9). Catalysed by methylenetetrahydrofolate dehydrogenase (NADP+) / methenyltetrahydrofolate cyclohydrolase: Lacal_0373.
4. 10-Formyltetrahydrofolate => Tetrahydrofolate. Reaction R00943.

## Further reactions
2-Methoxy-6-all-trans-polyprenyl-1,4-benzoquinol => 5-Methoxy-2-methyl-3-(all-trans-polyprenyl)benzene-1,4-diol. S-Adenosyl-L-methionine + 2-Methoxy-6-all-trans-polyprenyl-1,4-benzoquinol <=> S-Adenosyl-L-homocysteine + 5-Methoxy-2-methyl-3-(all-trans-polyprenyl)benzene-1,4-diol (R09737, EC 2.1.1.201). Catalysed by demethylmenaquinone methyltransferase / 2-methoxy-6-polyprenyl-1,4-benzoquinol methylase: Lacal_0522.
Cob(II)yrinate a,c diamide => Adenosyl cobyrinate a,c diamide. 2 ATP + 2 Cob(II)yrinate a,c diamide + [Reduced NADPH---hemoprotein reductase] <=> 2 Triphosphate + 2 Adenosyl cobyrinate a,c diamide + [Oxidized NADPH---hemoprotein reductase] (R12184, EC 2.5.1.17). Catalysed by cob(I)alamin adenosyltransferase: Lacal_0133.
Coproporphyrin III => Fe-coproporphyrin III. Fe-coproporphyrin III + 2 H+ <=> Coproporphyrin III + Fe2+ (R11329, EC 4.99.1.9). Catalysed by protoporphyrin/coproporphyrin ferrochelatase: Lacal_1120.
Glycine => Iminoglycine. Glycine + Oxygen <=> Iminoglycine + Hydrogen peroxide (R07463, EC 1.4.3.19). Catalysed by glycine oxidase: Lacal_1544.
D-Fructose 6-phosphate => D-Mannose 6-phosphate. D-Mannose 6-phosphate <=> D-Fructose 6-phosphate (R00772, EC 5.3.1.8). Catalysed by mannose-6-phosphate isomerase: Lacal_1352, Lacal_1580.
UDP-glucose => UDP-glucuronate. UDP-glucose + H2O + 2 NAD+ <=> UDP-glucuronate + 2 NADH + 2 H+ (R00286, EC 1.1.1.22). Catalysed by UDPglucose 6-dehydrogenase: Lacal_1047.
2-Oxo-3-hydroxy-4-phosphobutanoate <=> O-Phospho-4-hydroxy-L-threonine. O-Phospho-4-hydroxy-L-threonine + 2-Oxoglutarate <=> 2-Oxo-3-hydroxy-4-phosphobutanoate + L-Glutamate (R05085, EC 2.6.1.52). Catalysed by phosphoserine aminotransferase: Lacal_2394.
3-Amino-2-oxopropyl phosphate => Pyridoxine phosphate. 3-Amino-2-oxopropyl phosphate + 1-Deoxy-D-xylulose 5-phosphate <=> Pyridoxine phosphate + Orthophosphate + 2 H2O (R05838, EC 2.6.99.2). Catalysed by pyridoxine 5-phosphate synthase: Lacal_1415.
Pyridoxine phosphate => Pyridoxal phosphate. Pyridoxine phosphate + Oxygen <=> Hydrogen peroxide + Pyridoxal phosphate (R00278, EC 1.4.3.5). Catalysed by pyridoxamine 5'-phosphate oxidase: Lacal_2659.
3-Aminopropanal => beta-Alanine. 3-Aminopropanal + NAD+ + H2O <=> beta-Alanine + NADH + H+ (R00904, EC 1.2.1.3). Catalysed by aldehyde dehydrogenase (NAD+): Lacal_2297.
8-Amino-7-(carboxyamino)nonanoate => Dethiobiotin. 8-Amino-7-(carboxyamino)nonanoate + ATP <=> Dethiobiotin + ADP + Orthophosphate (R12934, EC 6.3.3.3). Catalysed by dethiobiotin synthetase: Lacal_0842.
gamma-L-Glutamyl-L-cysteine => Glutathione. ATP + gamma-L-Glutamyl-L-cysteine + Glycine <=> ADP + Orthophosphate + Glutathione (R00497, EC 6.3.2.3). Catalysed by glutathione synthase: Lacal_2558, Lacal_2563.
Chorismate => 4-Amino-4-deoxychorismate. Chorismate + L-Glutamine <=> 4-Amino-4-deoxychorismate + L-Glutamate (R01716, EC 2.6.1.85). Catalysed by para-aminobenzoate synthetase component I: Lacal_2237.
Phylloquinol => Vitamin K1 epoxide. Gla protein + Vitamin K1 epoxide + H2O <=> Gla protein precursor + Phylloquinol + CO2 + Oxygen (R05144, EC 4.1.1.90). Catalysed by vitamin K-dependent gamma-carboxylase: Lacal_0765.
Heme => Heme O. Heme + H2O + trans,trans-Farnesyl diphosphate <=> Heme O + Diphosphate (R07411, EC 2.5.1.141). Catalysed by heme o synthase: Lacal_1383.
Heme O => Heme A. Heme O + H2O + 2 Acceptor <=> Heme A + 2 Reduced acceptor (R07412, EC 1.17.99.9). Catalysed by heme a synthase: Lacal_0229.
GTP => 7,8-Dihydroneopterin 3'-triphosphate. GTP + H2O <=> 7,8-Dihydroneopterin 3'-triphosphate + Formate (R00424, EC 3.5.4.16). Catalysed by GTP cyclohydrolase IA: Lacal_0350, Lacal_2617.
7,8-Dihydroneopterin 3'-triphosphate => 6-Pyruvoyltetrahydropterin. 7,8-Dihydroneopterin 3'-triphosphate <=> 6-Pyruvoyltetrahydropterin + Triphosphate (R04286, EC 4.2.3.12). Catalysed by 6-pyruvoyltetrahydropterin/6-carboxytetrahydropterin synthase: Lacal_0940, Lacal_1837.
4-Methyl-5-(2-phosphooxyethyl)thiazole + 4-Amino-5-hydroxymethyl-2-methylpyrimidine diphosphate => Thiamin monophosphate. 4-Amino-5-hydroxymethyl-2-methylpyrimidine diphosphate + 4-Methyl-5-(2-phosphooxyethyl)thiazole <=> Diphosphate + Thiamin monophosphate (R03223, EC 2.5.1.3). Catalysed by thiamine-phosphate pyrophosphorylase: Lacal_1633, Lacal_1636.
Menaquinol => 2,3-Epoxymenaquinone. 2,3-Epoxymenaquinone + Gla protein + H2O <=> Menaquinol + Gla protein precursor + CO2 + Oxygen (R09991, EC 4.1.1.90). Catalysed by vitamin K-dependent gamma-carboxylase: Lacal_0765.
NAD+ => NADP+. ATP + NAD+ <=> ADP + NADP+ (R00104, EC 2.7.1.23). Catalysed by NAD+ kinase: Lacal_1413.
Dihydrofolate <=> Folate. Dihydrofolate + NAD+ <=> Folate + NADH + H+ (R02235, EC 1.5.1.3). Catalysed by dihydrofolate reductase: Lacal_1484.
Folate => Tetrahydrofolate. Tetrahydrofolate + 2 NAD+ <=> Folate + 2 NADH + 2 H+ (R00937, EC 1.5.1.3). Catalysed by dihydrofolate reductase: Lacal_1484.
Tetrahydrofolate <=> THF-L-glutamate. ATP + Tetrahydrofolate + L-Glutamate <=> ADP + Orthophosphate + THF-L-glutamate (R00942, EC 6.3.2.17). Catalysed by dihydrofolate synthase / folylpolyglutamate synthase: Lacal_1679.
Folate => Tetrahydrofolate. Tetrahydrofolate + 2 NADP+ <=> Folate + 2 NADPH + 2 H+ (R00940, EC 1.5.1.3). Catalysed by dihydrofolate reductase: Lacal_1484.
Dihydrofolate <=> Folate. Dihydrofolate + NADP+ <=> Folate + NADPH + H+ (R02236, EC 1.5.1.3). Catalysed by dihydrofolate reductase: Lacal_1484.
4-Amino-5-hydroxymethyl-2-methylpyrimidine => 4-Amino-2-methyl-5-(phosphooxymethyl)pyrimidine. ATP + 4-Amino-5-hydroxymethyl-2-methylpyrimidine <=> ADP + 4-Amino-2-methyl-5-(phosphooxymethyl)pyrimidine (R03471, EC 2.7.1.49). Catalysed by hydroxymethylpyrimidine/phosphomethylpyrimidine kinase: Lacal_1635.
Enzyme N6-(dihydrolipoyl)lysine <=> Enzyme N6-(lipoyl)lysine. Enzyme N6-(dihydrolipoyl)lysine + NAD+ <=> Enzyme N6-(lipoyl)lysine + NADH + H+ (R07618, EC 1.8.1.4). Catalysed by dihydrolipoyl dehydrogenase: Lacal_2231, Lacal_2688.
L-Methionine => S-Adenosyl-L-methionine. Orthophosphate + Diphosphate + S-Adenosyl-L-methionine <=> ATP + L-Methionine + H2O (R00177, EC 2.5.1.6). Catalysed by S-adenosylmethionine synthetase: Lacal_0467.
Cob(I)alamin => Cobamide coenzyme. ATP + Cob(I)alamin <=> Triphosphate + Cobamide coenzyme (R01492, EC 2.5.1.17). Catalysed by cob(I)alamin adenosyltransferase: Lacal_0133.
Retinol <=> Retinal. Retinol + NAD+ <=> Retinal + NADH + H+ (R02124, EC 1.1.1.105). Catalysed by all-trans-retinol dehydrogenase (NAD+): Lacal_2549.
3-(4-Hydroxyphenyl)pyruvate => Homogentisate. 3-(4-Hydroxyphenyl)pyruvate + Oxygen <=> Homogentisate + CO2 (R02521, EC 1.13.11.27). Catalysed by 4-hydroxyphenylpyruvate dioxygenase: Lacal_0812.
L-Cysteine => [Enzyme]-S-sulfanylcysteine. [Enzyme]-cysteine + L-Cysteine <=> [Enzyme]-S-sulfanylcysteine + L-Alanine (R07460, EC 2.8.1.7). Catalysed by cysteine desulfurase: Lacal_2737.
7,8-Dihydrobiopterin => Tetrahydrobiopterin. Tetrahydrobiopterin + NADP+ <=> 7,8-Dihydrobiopterin + NADPH + H+ (R11765, EC 1.5.1.3). Catalysed by dihydrofolate reductase: Lacal_1484.
THF-polyglutamate <=> THF-polyglutamate. ATP + THF-polyglutamate(n) + L-Glutamate <=> ADP + Orthophosphate + THF-polyglutamate(n+1) (R04241, EC 6.3.2.17). Catalysed by dihydrofolate synthase / folylpolyglutamate synthase: Lacal_1679.

## Modules complete in this genome
Adenine ribonucleotide biosynthesis, IMP => ADP,ATP (M00049)
Pyrimidine ribonucleotide biosynthesis, UMP => UDP/UTP,CDP/CTP (M00052)
Coenzyme A biosynthesis, pantothenate => CoA (M00120)
Heme biosynthesis, plants and bacteria, glutamate => heme (M00121)
Biotin biosynthesis, pimeloyl-ACP/CoA => biotin (M00123)
Lipoic acid biosynthesis, plants and bacteria, octanoyl-ACP => dihydrolipoyl-E2/H (M00881)
